Lysine biosynthesis - Lachnospiraceae bacterium JLR.KK008
KEGG pathway lbp00300
Organism: Lachnospiraceae bacterium JLR.KK008 (Prokaryotes > Bacteria > Clostridia > unclassified Lachnospiraceae)
Derived from the reference map by orthology, which does not show that the pathway is active here.
Only part of this genome's gene assignments is listed here.
Class: Metabolism > Amino acid metabolism

## Lysine biosynthesis, DAP aminotransferase pathway, aspartate => lysine (module M00527, complete in this genome)
1. L-Aspartate => 4-Phospho-L-aspartate. ATP + L-Aspartate <=> ADP + 4-Phospho-L-aspartate (R00480, EC 2.7.2.4). Catalysed by aspartate kinase: V1224_04705.
2. 4-Phospho-L-aspartate => L-Aspartate 4-semialdehyde. L-Aspartate 4-semialdehyde + Orthophosphate + NADP+ <=> 4-Phospho-L-aspartate + NADPH + H+ (R02291, EC 1.2.1.11). Catalysed by aspartate-semialdehyde dehydrogenase: asd (V1224_09115).
3. L-Aspartate 4-semialdehyde => (2S,4S)-4-Hydroxy-2,3,4,5-tetrahydrodipicolinate. L-Aspartate 4-semialdehyde + Pyruvate <=> (2S,4S)-4-Hydroxy-2,3,4,5-tetrahydrodipicolinate + H2O (R10147, EC 4.3.3.7). Catalysed by 4-hydroxy-tetrahydrodipicolinate synthase: dapA (V1224_05360).
4. (2S,4S)-4-Hydroxy-2,3,4,5-tetrahydrodipicolinate => 2,3,4,5-Tetrahydrodipicolinate. 2,3,4,5-Tetrahydrodipicolinate + NAD+ + H2O <=> (2S,4S)-4-Hydroxy-2,3,4,5-tetrahydrodipicolinate + NADH + H+ (R04198, EC 1.17.1.8). Catalysed by 4-hydroxy-tetrahydrodipicolinate reductase: dapB (V1224_05375). Alternatively: 2,3,4,5-Tetrahydrodipicolinate + NADP+ + H2O <=> (2S,4S)-4-Hydroxy-2,3,4,5-tetrahydrodipicolinate + NADPH + H+ (R04199, EC 1.17.1.8). Catalysed by 4-hydroxy-tetrahydrodipicolinate reductase: dapB.
5. 2,3,4,5-Tetrahydrodipicolinate <=> LL-2,6-Diaminoheptanedioate. Reaction R07613.
6. LL-2,6-Diaminoheptanedioate <=> meso-2,6-Diaminoheptanedioate (R02735, EC 5.1.1.7). Catalysed by diaminopimelate epimerase: dapF (V1224_03115).
7. meso-2,6-Diaminoheptanedioate => L-Lysine. Reaction R00451.

## Further reactions
UDP-N-acetylmuramoyl-L-alanyl-gamma-D-glutamyl-meso-2,6-diaminopimelate => UDP-N-acetylmuramoyl-L-alanyl-D-glutamyl-6-carboxy-L-lysyl-D-alanyl-D-alanine. ATP + UDP-N-acetylmuramoyl-L-alanyl-gamma-D-glutamyl-meso-2,6-diaminopimelate + D-Alanyl-D-alanine <=> ADP + Orthophosphate + UDP-N-acetylmuramoyl-L-alanyl-D-glutamyl-6-carboxy-L-lysyl-D-alanyl-D-alanine (R04617, EC 6.3.2.10). Catalysed by UDP-N-acetylmuramoyl-tripeptide--D-alanyl-D-alanine ligase: murF (V1224_00970).

## Modules complete in this genome
Lysine biosynthesis, DAP aminotransferase pathway, aspartate => lysine (M00527)
